AGORA2 Bacillus cereus BDRD ST26: Glycolysis/gluconeogenesis
Organism: Bacillus cereus BDRD ST26
36 reactions and 63 genes.

- H2O + Salicin 6-phosphate => 2-(Hydroxymethyl)phenol + D-Glucose 6-phosphate in the cytosol. 6-phospho-beta-glucosidase (EC 3.2.1.86), encoded by BCERE0013_RS25125 or WP_000145767.1.
- D-Glucose 6-phosphate <=> beta-D-glucose 6-phosphate in the cytosol. alpha-D-Glucose 6-phosphate ketol-isomerase (EC 5.3.1.9), encoded by WP_000103660.1 or BCERE0013_RS23830.
- beta-D-glucose 6-phosphate <=> D-Fructose 6-phosphate in the cytosol. beta-D-Glucose 6-phosphate ketol-isomerase (EC 5.3.1.9), encoded by WP_000103660.1 or BCERE0013_RS23830.
- ATP + D-Fructose 6-phosphate => ADP + D-Fructose 1,6-bisphosphate + H+ in the cytosol. Phosphofructokinase (EC 2.7.1.11), encoded by 526975.3.5614_22.peg.
- D-Fructose 1,6-bisphosphate <=> Dihydroxyacetone phosphate + Glyceraldehyde 3-phosphate in the cytosol. Fructose-Bisphosphate Aldolase (EC 4.1.2.13), encoded by 526975.3.327_5.peg.
- Dihydroxyacetone phosphate <=> Glyceraldehyde 3-phosphate in the cytosol. Triose-Phosphate Isomerase (EC 5.3.1.1), encoded by 526975.3.73_45.peg.
- Glyceraldehyde 3-phosphate + H2O + NADP+ => 3-Phospho-D-glycerate + 2 H+ + NADPH in the cytosol. glyceraldehyde-3-phosphate dehydrogenase (NADP+) irreversible, encoded by BCERE0013_RS04320.
- 3-Phospho-D-glycerate + ATP <=> 3-Phospho-D-glyceroyl phosphate + ADP in the cytosol. Phosphoglycerate Kinase (EC 2.7.2.3), encoded by 526975.3.72_30.peg.
- 3-Phospho-D-glyceroyl phosphate <=> 2,3-bisphosphonato-D-glycerate(5-) + H+ in the cytosol. Diphosphoglyceromutase (EC 5.4.2.4), encoded by BCERE0013_RS20560.
- Glyceraldehyde 3-phosphate + NAD+ + phosphate <=> 3-Phospho-D-glyceroyl phosphate + H+ + NADH in the cytosol. Glyceraldehyde-3-Phosphate Dehydrogenase (EC 1.2.1.12, 1.2.1.59), encoded by 526975.3.71_11.peg.
- Glyceraldehyde 3-phosphate + NADP+ + phosphate <=> 3-Phospho-D-glyceroyl phosphate + H+ + NADPH in the cytosol. D-Glyceraldehyde-3-phosphate:NADP+ oxidoreductase(phosphorylating) (EC 1.2.1.13, 1.2.1.59), encoded by 526975.3.1635_12.peg.
- D-Glycerate 2-phosphate <=> 3-Phospho-D-glycerate in the cytosol. Phosphoglycerate Mutase (EC 5.4.2.1, 5.4.2.11, 5.4.2.12), encoded by 526975.3.3354_33.peg or 526975.3.74_34.peg.
- D-Fructose 1,6-bisphosphate + H2O => D-Fructose 6-phosphate + phosphate in the cytosol. Fructose-Bisphosphatase (EC 3.1.3.11), encoded by 526975.3.329_10.peg or 526975.3.6014_10.peg.
- D-Glucose 6-phosphate <=> D-Fructose 6-phosphate in the cytosol. Glucose-6-Phosphate Isomerase (EC 5.3.1.9), encoded by 526975.3.5947_27.peg.
- D-Glucose 1-phosphate <=> D-Glucose 6-phosphate in the cytosol. Phosphoglucomutase (EC 5.4.2.2, 5.4.2.5, 5.4.2.8), encoded by WP_001104209.1.
- H2O + Salicin 6-phosphate => 2-(Hydroxymethyl)phenol + beta-D-glucose 6-phosphate in the cytosol. Salicin 6 phosphate glucohydrolase (EC 3.2.1.86), encoded by (BCERE0013_RS25125 or WP_000145767.1) or (BCERE0013_RS25125 or WP_000145767.1).
- Arbutin 6-phosphate + H2O => D-Glucose 6-phosphate + Hydroquinone in the cytosol. Arbutin 6-phosphate glucohydrolase (EC 3.2.1.86), encoded by BCERE0013_RS25125 or WP_000145767.1.
- Arbutin 6-phosphate + H2O => beta-D-glucose 6-phosphate + Hydroquinone in the cytosol. Arbutin 6-phosphate glucohydrolase (EC 3.2.1.86), encoded by (WP_000145767.1 or BCERE0013_RS25125) or (BCERE0013_RS25125 or WP_000145767.1).
- Ethanol + NAD+ <=> Acetaldehyde + H+ + NADH in the cytosol. alcohol dehydrogenase (ethanol) (EC 1.1.1.1, 1.1.1.71), encoded by (WP_000546064.1 or BCERE0013_RS14405 or BCERE0013_RS10550 or BCERE0013_RS20925 or WP_001158497.1 or WP_000437340.1 or BCERE0013_RS12335 or WP_000644320.1) or (BCERE0013_RS12335 or WP_000644320.1 or BCERE0013_RS14405 or WP_000546064.1 or BCERE0013_RS10550 or BCERE0013_RS20925 or WP_000437340.1 or WP_001158497.1).
- Acetaldehyde + H2O + NAD+ => Acetate + 2 H+ + NADH in the cytosol. Aldehyde Dehydrogenase (Acetaldehyde, NAD) (EC 1.2.1.3, 1.2.1.5), encoded by WP_000716451.1 or BCERE0013_RS06290 or WP_000116810.1.
- Acetate + ATP + CoA => Acetyl-CoA + AMP + Diphosphate in the cytosol. Acetyl Coenzyme A Synthetase (EC 6.2.1.1), encoded by BCERE0013_RS22505.
- S-Acetyldihydrolipoamide + CoA <=> Acetyl-CoA + dihydrolipoamide in the cytosol. pyruvate dehydrogenase (dihydrolipoamide) reversible (EC 2.3.1.12), encoded by BCERE0013_RS18990 or BCERE0013_RS13285.
- dihydrolipoamide + NAD+ => H+ + lipoamide + NADH in the cytosol. pyruvate dehydrogenase (dihydrolipoamide dehydrogenase) (EC 1.8.1.4), encoded by BCERE0013_RS20045 or BCERE0013_RS18995 or BCERE0013_RS13290.
- Acetaldehyde + Thiamine diphosphate <=> Hydroxy ethyl Thiamin diphosphate in the cytosol. Thiamin diphosphate carboxylase, encoded by BCERE0013_RS11655 or BCERE0013_RS11655.
- D-Glyceraldehyde + H2O + NAD+ => D-glycerate + 2 H+ + NADH in the cytosol. aldehyde dehydrogenase D glyceraldehyde NAD, encoded by WP_000116810.1 or BCERE0013_RS06290 or WP_000716451.1.
- 6-Phospho-beta-D-glucosyl-(1,4)-D-glucose + H2O => D-Glucose 6-phosphate + D-glucose in the cytosol. 6-phospho-beta-glucosidase (EC 3.2.1.86), encoded by (BCERE0013_RS25125 or WP_000145767.1) or (BCERE0013_RS25125 or WP_000145767.1).
- ATP + D-glucose => ADP + D-Glucose 6-phosphate + H+ in the cytosol. Hexokinase (D-Glucose:ATP) (EC 2.7.1.1, 2.7.1.2), encoded by BCERE0013_RS20540 or WP_000391706.1.
- D-Glycerate 2-phosphate <=> H2O + Phosphoenolpyruvate in the cytosol. Enolase (EC 4.2.1.11), encoded by 526975.3.75_3.peg.
- ADP + H+ + Phosphoenolpyruvate => ATP + Pyruvate in the cytosol. Pyruvate Kinase (EC 2.7.1.40), encoded by 526975.3.4239_36.peg or 526975.3.5613_36.peg.
- L-lactate + NAD+ <=> H+ + NADH + Pyruvate in the cytosol. L-Lactate Dehydrogenase (EC 1.1.1.27), encoded by (WP_000715337.1 or WP_000715326.1 or BCERE0013_RS23980 or BCERE0013_RS23580 or BCERE0013_RS09260 or WP_000820657.1) or (BCERE0013_RS23580 or BCERE0013_RS23980 or WP_000715337.1 or WP_000715326.1 or BCERE0013_RS09260 or WP_000820657.1).
- ATP + H2O + Pyruvate => AMP + 2 H+ + Phosphoenolpyruvate + phosphate in the cytosol. phosphoenolpyruvate synthase (EC 2.7.9.2), encoded by WP_000094164.1 or BCERE0013_RS14335.
- ATP + D-Fructose 1-phosphate => ADP + D-Fructose 1,6-bisphosphate + H+ in the cytosol. fructose-1-phosphate kinase (EC 2.7.1.56), encoded by (BCERE0013_RS09490 or WP_000603957.1) and (WP_000640765.1 or BCERE0013_RS18285).
- ATP + D-Glucose 1-phosphate + H+ => ADP alpha-D-glucoside(2-) + Diphosphate in the cytosol. glucose-1-phosphate adenylyltransferase (EC 2.7.7.27), encoded by BCERE0013_RS23555 and (BCERE0013_RS23560 or WP_000057613.1 or WP_000504138.1).
- ATP + beta D-glucose => ADP + beta-D-glucose 6-phosphate + H+ in the cytosol. ATPD-glucose 6-phosphotransferase (EC 2.7.1.1), encoded by BCERE0013_RS20540 or WP_000391706.1.
- 3-Phospho-D-erythronate <=> H2O + Phosphoenol-4-deoxy-3-tetrulosonate in the cytosol. 3-Phospho-D-erythronate hydro-lyase, encoded by BCERE0013_RS23480 or WP_000403280.1.
- ATP + D-Tagatose 6-phosphate => ADP + H+ + D-Tagatose 1,6-biphosphate in the cytosol. Phosphofructokinase (EC 2.7.1.11), encoded by ((WP_000603957.1 or BCERE0013_RS09490) and (BCERE0013_RS18285 or WP_000640765.1)) or BCERE0013_RS22160 or (WP_000148224.1 or BCERE0013_RS00050 or BCERE0013_RS00045).

Genes: BCERE0013_RS25125, WP_000145767.1, BCERE0013_RS22505, WP_000546064.1, BCERE0013_RS14405, BCERE0013_RS10550, BCERE0013_RS20925, WP_001158497.1, WP_000437340.1, BCERE0013_RS12335, WP_000644320.1, WP_000716451.1, BCERE0013_RS06290, WP_000116810.1, BCERE0013_RS20560, BCERE0013_RS04320, 526975.3.75_3.peg, 526975.3.327_5.peg, 526975.3.329_10.peg, 526975.3.6014_10.peg, BCERE0013_RS09490, WP_000603957.1, WP_000640765.1, BCERE0013_RS18285, WP_000103660.1, BCERE0013_RS23830, 526975.3.71_11.peg, 526975.3.1635_12.peg, BCERE0013_RS23555, BCERE0013_RS23560, WP_000057613.1, WP_000504138.1, BCERE0013_RS20540, WP_000391706.1, WP_000715337.1, WP_000715326.1, BCERE0013_RS23980, BCERE0013_RS23580, BCERE0013_RS09260, WP_000820657.1, BCERE0013_RS18990, BCERE0013_RS13285, BCERE0013_RS20045, BCERE0013_RS18995, BCERE0013_RS13290, BCERE0013_RS23480, WP_000403280.1, 526975.3.5614_22.peg, BCERE0013_RS22160, WP_000148224.1, BCERE0013_RS00050, BCERE0013_RS00045, 526975.3.5947_27.peg, 526975.3.72_30.peg, 526975.3.3354_33.peg, 526975.3.74_34.peg, WP_001104209.1, WP_000094164.1, BCERE0013_RS14335, 526975.3.4239_36.peg, 526975.3.5613_36.peg, BCERE0013_RS11655, 526975.3.73_45.peg